Path2Models BMID000000141108: Fatty acid biosynthesis
Organism: Aspergillus oryzae (strain ATCC 42149 / RIB 40)
45 reactions and 21 genes.
The model assigns no subsystems; reactions are grouped by the KEGG pathway of their KEGG reaction, so a group may be only a fragment of its pathway. Arrows are two-way because the pipeline did not curate directions.

reaction | equation | compartment | EC | gene rule | PMID
R07763 | H(+) + 3-Oxostearoyl-[acp] + NADPH <=> 3-Hydroxyoctadecanoyl-[acp] + NADP(+) | intracellular | 1.1.1.100 | AOR_1_1056154 or AOR_1_40014 or AOR_1_624054 or AOR_1_702024 or AOR_1_900014 | -
R07764 | H2O + (2E)-Octadecenoyl-[acp] <=> 3-Hydroxyoctadecanoyl-[acp] | intracellular | 4.2.1.134 | AOR_1_2122154 or AOR_1_2168174 | -
(3R)-3-Hydroxypalmitoyl-[acyl-carrier-protein]:NADP+ oxidoreductase | H(+) + 3-oxopalmitoyl-[acyl-carrier protein] + NADPH <=> (3R)-3-Hydroxypalmitoyl-[acyl-carrier protein] + NADP(+) | intracellular | 1.1.1.100, 2.3.1.85, 2.3.1.86 | AOR_1_1056154 or AOR_1_40014 or AOR_1_624054 or AOR_1_702024 or AOR_1_156104 | -
(3R)-3-Hydroxypalmitoyl-[acyl-carrier-protein] hydro-lyase | H2O + trans-Hexadec-2-enoyl-[acp] <=> (3R)-3-Hydroxypalmitoyl-[acyl-carrier protein] | intracellular | 2.3.1.85, 2.3.1.86, 4.2.1.59, 4.2.1.61 | AOR_1_158104 or AOR_1_276024 | -
(3R)-3-Hydroxytetradecanoyl-[acyl-carrier-protein]:NADP+ oxidoreductase | H(+) + 3-Oxotetradecanoyl-[acp] + NADPH <=> (3R)-3-Hydroxytetradecanoyl-[acyl-carrier protein] + NADP(+) | intracellular | 1.1.1.100, 2.3.1.85, 2.3.1.86 | AOR_1_1056154 or AOR_1_40014 or AOR_1_624054 or AOR_1_702024 or AOR_1_156104 | -
(3R)-3-Hydroxypalmitoyl-[acyl-carrier-protein] hydro-lyase | H2O + trans-Tetradec-2-enoyl-[acp] <=> (3R)-3-Hydroxytetradecanoyl-[acyl-carrier protein] | intracellular | 2.3.1.85, 2.3.1.86, 4.2.1.59, 4.2.1.61 | AOR_1_158104 or AOR_1_276024 | -
(3R)-3-Hydroxydodecanoyl-[acyl-carrier-protein]:NADP+ oxidoreductase | H(+) + 3-Oxododecanoyl-[acp] + NADPH <=> (R)-3-Hydroxydodecanoyl-[acp] + NADP(+) | intracellular | 1.1.1.100, 2.3.1.85, 2.3.1.86 | AOR_1_1056154 or AOR_1_40014 or AOR_1_624054 or AOR_1_702024 or AOR_1_156104 | -
(3R)-3-Hydroxybutanoyl-[acyl-carrier-protein] hydro-lyase | H2O + trans-Dodec-2-enoyl-[acp] <=> (R)-3-Hydroxydodecanoyl-[acp] | intracellular | 2.3.1.85, 2.3.1.86, 4.2.1.58, 4.2.1.59, 4.2.1.60, 4.2.1.61 | AOR_1_158104 or AOR_1_276024 | -
(3R)-3-Hydroxydecanoyl-[acyl-carrier-protein]:NADP+ oxidoreductase | H(+) + 3-Oxodecanoyl-[acp] + NADPH <=> (3R)-3-Hydroxydecanoyl-[acyl-carrier protein] + NADP(+) | intracellular | 1.1.1.100, 2.3.1.85, 2.3.1.86 | AOR_1_1056154 or AOR_1_40014 or AOR_1_624054 or AOR_1_702024 or AOR_1_156104 | -
(3R)-3-Hydroxybutanoyl-[acyl-carrier-protein] hydro-lyase | H2O + trans-Dec-2-enoyl-[acp] <=> (3R)-3-Hydroxydecanoyl-[acyl-carrier protein] | intracellular | 2.3.1.85, 2.3.1.86, 4.2.1.58, 4.2.1.59, 4.2.1.60, 4.2.1.61 | AOR_1_158104 or AOR_1_276024 | -
(3R)-3-Hydroxyoctanoyl-[acyl-carrier-protein]:NADP+ oxidoreductase | H(+) + 3-Oxooctanoyl-[acp] + NADPH <=> (3R)-3-Hydroxyoctanoyl-[acyl-carrier protein] + NADP(+) | intracellular | 1.1.1.100, 2.3.1.85, 2.3.1.86 | AOR_1_1056154 or AOR_1_40014 or AOR_1_624054 or AOR_1_702024 or AOR_1_156104 | -
(3R)-3-Hydroxybutanoyl-[acyl-carrier-protein] hydro-lyase | H2O + trans-Oct-2-enoyl-[acp] <=> (3R)-3-Hydroxyoctanoyl-[acyl-carrier protein] | intracellular | 2.3.1.85, 2.3.1.86, 4.2.1.58, 4.2.1.59, 4.2.1.61 | AOR_1_158104 or AOR_1_276024 | -
(3R)-3-Hydroxyhexanoyl-[acyl-carrier-protein]:NADP+ oxidoreductase | H(+) + 3-Oxohexanoyl-[acp] + NADPH <=> (R)-3-Hydroxyhexanoyl-[acp] + NADP(+) | intracellular | 1.1.1.100, 2.3.1.85, 2.3.1.86 | AOR_1_1056154 or AOR_1_40014 or AOR_1_624054 or AOR_1_702024 or AOR_1_156104 | -
(3R)-3-Hydroxybutanoyl-[acyl-carrier-protein] hydro-lyase | H2O + trans-Hex-2-enoyl-[acp] <=> (R)-3-Hydroxyhexanoyl-[acp] | intracellular | 2.3.1.85, 2.3.1.86, 4.2.1.58, 4.2.1.59 | AOR_1_158104 or AOR_1_276024 | -
(3R)-3-Hydroxybutanoyl-[acyl-carrier protein]:NADP+ oxidoreductase | H(+) + acetoacetyl-[acyl-carrier protein] + NADPH <=> NADP(+) + (3R)-3-Hydroxybutanoyl-[acyl-carrier protein] | intracellular | 1.1.1.100, 2.3.1.85, 2.3.1.86 | AOR_1_1056154 or AOR_1_40014 or AOR_1_624054 or AOR_1_702024 or AOR_1_156104 | -
(3R)-3-Hydroxybutanoyl-[acyl-carrier-protein] hydro-lyase | H2O + But-2-enoyl-[acyl-carrier protein] <=> (3R)-3-Hydroxybutanoyl-[acyl-carrier protein] | intracellular | 4.2.1.58, 4.2.1.59 | AOR_1_158104 or AOR_1_276024 | -
Hexadecanoyl-[acyl-carrier protein:malonyl-CoA C-acyltransferase(decarboxylating, oxoacyl- and enoyl-reducing and thioester-hydrolysing) | H(+) + trans-Hexadec-2-enoyl-[acp] + NADPH <=> NADP(+) + palmitoyl-[acyl-carrier protein] | intracellular | 1.3.1.10, 2.3.1.85 | AOR_1_158104 or AOR_1_276024 | -
R07762 | CO(2) + 3-Oxostearoyl-[acp] + holo-[acyl-carrier protein] <=> carboxyacetyl-[acyl-carrier protein] + palmitoyl-[acyl-carrier protein] | intracellular | 2.3.1.179, 2.3.1.199, 2.3.1.41 | AOR_1_1244164 or AOR_1_676134 or AOR_1_998154 | -
Hexadecanoyl-[acyl-carrier protein]:malonyl-CoA C-acyltransferase(decarboxylating, oxoacyl- and enoyl-reducing) | H(+) + NADH(2-) + trans-Hexadec-2-enoyl-[acp] <=> NAD(+) + palmitoyl-[acyl-carrier protein] | intracellular | 1.3.1.9, 2.3.1.86 | AOR_1_158104 or AOR_1_276024 | -
Oleoyl-[acyl-carrier protein] hydrolase | H2O + palmitoyl-[acyl-carrier protein] <=> H(+) + palmitate + holo-[acyl-carrier protein] | intracellular | 2.3.1.85, 3.1.2.14 | AOR_1_158104 or AOR_1_276024 | -
Tetradecanoyl-[acyl-carrier protein]:malonyl-[acyl-carrier-protein] C-acyltransferase (decarboxylating) | CO(2) + 3-oxopalmitoyl-[acyl-carrier protein] + holo-[acyl-carrier protein] <=> carboxyacetyl-[acyl-carrier protein] + myristoyl-[acyl-carrier protein] | intracellular | 2.3.1.179, 2.3.1.180, 2.3.1.41, 2.3.1.85, 2.3.1.86 | AOR_1_1244164 or AOR_1_156104 | -
dodecanoyl-[acyl-carrier-protein]:malonyl-[acyl-carrier-protein] C-acyltransferase (decarboxylating) | CO(2) + 3-Oxotetradecanoyl-[acp] + holo-[acyl-carrier protein] <=> carboxyacetyl-[acyl-carrier protein] + a dodecanoyl-[acp] | intracellular | 2.3.1.179, 2.3.1.180, 2.3.1.41, 2.3.1.85, 2.3.1.86 | AOR_1_1244164 or AOR_1_156104 | -
Dodecanoyl-[acyl-carrier protein]:malonyl-CoA C-acyltransferase(decarboxylating, oxoacyl- and enoyl-reducing) | H(+) + NADH(2-) + trans-Dodec-2-enoyl-[acp] <=> a dodecanoyl-[acp] + NAD(+) | intracellular | 1.3.1.9, 2.3.1.86 | AOR_1_158104 or AOR_1_276024 | -
Dodecanoyl-[acyl-carrier protein]: malonyl-CoA C-acyltransferase(decarboxylating, oxoacyl- and enoyl-reducing and thioester-hydrolysing) | H(+) + trans-Dodec-2-enoyl-[acp] + NADPH <=> NADP(+) + a dodecanoyl-[acp] | intracellular | 1.3.1.10, 2.3.1.85 | AOR_1_158104 or AOR_1_276024 | -
Tetradecanoyl-[acyl-carrier protein]:malonyl-CoA C-acyltransferase(decarboxylating, oxoacyl- and enoyl-reducing and thioester-hydrolysing) | H(+) + trans-Tetradec-2-enoyl-[acp] + NADPH <=> NADP(+) + myristoyl-[acyl-carrier protein] | intracellular | 1.3.1.10, 2.3.1.85 | AOR_1_158104 or AOR_1_276024 | -
Tetradecanoyl-[acyl-carrier protein]:malonyl-CoA C-acyltransferase(decarboxylating, oxoacyl- and enoyl-reducing) | H(+) + NADH(2-) + trans-Tetradec-2-enoyl-[acp] <=> myristoyl-[acyl-carrier protein] + NAD(+) | intracellular | 1.3.1.9, 2.3.1.86 | AOR_1_158104 or AOR_1_276024 | -
Decanoyl-[acyl-carrier protein]:malonyl-CoA C-acyltransferase(decarboxylating, oxoacyl- and enoyl-reducing) | H(+) + NADH(2-) + trans-Dec-2-enoyl-[acp] <=> decanoyl-[acyl-carrier protein] + NAD(+) | intracellular | 1.3.1.9, 2.3.1.86 | AOR_1_158104 or AOR_1_276024 | -
Decanoyl-[acyl-carrier protein]:malonyl-[acyl-carrier-protein] C-acyltransferase (decarboxylating) | CO(2) + 3-Oxododecanoyl-[acp] + holo-[acyl-carrier protein] <=> decanoyl-[acyl-carrier protein] + carboxyacetyl-[acyl-carrier protein] | intracellular | 2.3.1.179, 2.3.1.180, 2.3.1.41, 2.3.1.85, 2.3.1.86 | AOR_1_1244164 or AOR_1_156104 | -
Decanoyl-[acyl-carrier protein]:malonyl-CoA C-acyltransferase(decarboxylating, oxoacyl- and enoyl-reducing and thioester-hydrolysing) | H(+) + trans-Dec-2-enoyl-[acp] + NADPH <=> decanoyl-[acyl-carrier protein] + NADP(+) | intracellular | 1.3.1.10, 2.3.1.85 | AOR_1_158104 or AOR_1_276024 | -
Octanoyl-[acyl-carrier protein]:malonyl-CoA C-acyltransferase(decarboxylating, oxoacyl- and enoyl-reducing and thioester-hydrolysing) | H(+) + trans-Oct-2-enoyl-[acp] + NADPH <=> NADP(+) + octanoyl-[acyl-carrier protein] | intracellular | 1.3.1.10, 2.3.1.85 | AOR_1_158104 or AOR_1_276024 | -
Hexanoyl-[acyl-carrier protein]:oxoacyl- and enoyl-reducing and thioester-hydrolysing) | H(+) + trans-Hex-2-enoyl-[acp] + NADPH <=> Hexanoyl-[acp] + NADP(+) | intracellular | 1.3.1.10, 2.3.1.85 | AOR_1_158104 or AOR_1_276024 | -
hexanoyl-[acyl-carrier protein]:malonyl-[acyl-carrier-protein] C-acyltransferase (decarboxylating) | CO(2) + 3-Oxooctanoyl-[acp] + holo-[acyl-carrier protein] <=> carboxyacetyl-[acyl-carrier protein] + Hexanoyl-[acp] | intracellular | 2.3.1.179, 2.3.1.180, 2.3.1.41, 2.3.1.85, 2.3.1.86 | AOR_1_1244164 or AOR_1_156104 | -
Hexanoyl-[acyl-carrier protein]:malonyl-CoA C-acyltransferase(decarboxylating, oxoacyl- and enoyl-reducing) | H(+) + NADH(2-) + trans-Hex-2-enoyl-[acp] <=> Hexanoyl-[acp] + NAD(+) | intracellular | 1.3.1.9, 2.3.1.86 | AOR_1_158104 or AOR_1_276024 | -
Octanoyl-[acyl-carrier protein]:malonyl-CoA C-acyltransferase(decarboxylating, oxoacyl- and enoyl-reducing) | H(+) + NADH(2-) + trans-Oct-2-enoyl-[acp] <=> NAD(+) + octanoyl-[acyl-carrier protein] | intracellular | 1.3.1.9, 2.3.1.86 | AOR_1_158104 or AOR_1_276024 | -
Butyryl-[acyl-carrier protein]:malonyl-CoA C-acyltransferase(decarboxylating, oxoacyl- and enoyl-reducing) | H(+) + NADH(2-) + But-2-enoyl-[acyl-carrier protein] <=> Butyryl-[acp] + NAD(+) | intracellular | 1.3.1.9, 2.3.1.86 | AOR_1_158104 or AOR_1_276024 | -
butyryl-[acyl-carrier protein]:malonyl-[acyl-carrier-protein] C-acyltransferase (decarboxylating) | CO(2) + 3-Oxohexanoyl-[acp] + holo-[acyl-carrier protein] <=> carboxyacetyl-[acyl-carrier protein] + Butyryl-[acp] | intracellular | 2.3.1.179, 2.3.1.180, 2.3.1.41, 2.3.1.85, 2.3.1.86 | AOR_1_1244164 or AOR_1_156104 | -
Butyryl-[acyl-carrier protein]:malonyl-CoA C-acyltransferase(decarboxylating, oxoacyl- and enoyl-reducing and thioester-hydrolysing) | H(+) + But-2-enoyl-[acyl-carrier protein] + NADPH <=> Butyryl-[acp] + NADP(+) | intracellular | 1.3.1.10 | AOR_1_158104 or AOR_1_276024 | -
Octanoyl-[acyl-carrier protein]:malonyl-[acyl-carrier-protein] C-acyltransferase (decarboxylating) | CO(2) + 3-Oxodecanoyl-[acp] + holo-[acyl-carrier protein] <=> carboxyacetyl-[acyl-carrier protein] + octanoyl-[acyl-carrier protein] | intracellular | 2.3.1.179, 2.3.1.180, 2.3.1.41, 2.3.1.85, 2.3.1.86 | AOR_1_1244164 or AOR_1_156104 | -
Acyl-[acyl-carrier-protein]:malonyl-[acyl-carrier-protein] C-acyltransferase (decarboxylating) | acetyl-[acyl-carrier protein] + carboxyacetyl-[acyl-carrier protein] <=> acetoacetyl-[acyl-carrier protein] + CO(2) + holo-[acyl-carrier protein] | intracellular | 2.3.1.179, 2.3.1.180, 2.3.1.41, 2.3.1.85, 2.3.1.86 | AOR_1_156104 or AOR_1_1244164 | -
Malonyl-CoA:[acyl-carrier-protein] S-malonyltransferase | CoA + carboxyacetyl-[acyl-carrier protein] <=> malonyl-CoA(5-) + holo-[acyl-carrier protein] | intracellular | 2.3.1.0, 2.3.1.39, 2.3.1.85, 2.3.1.86 | AOR_1_2034144 or AOR_1_158104 or AOR_1_276024 | -
acetyl-CoA:[acyl-carrier-protein] S-acetyltransferase | CoA + acetyl-[acyl-carrier protein] <=> acetyl-CoA(4-) + holo-[acyl-carrier protein] | intracellular | 2.3.1.179, 2.3.1.180, 2.3.1.38, 2.3.1.41, 2.3.1.85, 2.3.1.86 | AOR_1_158104 or AOR_1_276024 | -
Acetyl-CoA:carbon-dioxide ligase (ADP-forming) | H(+) + malonyl-CoA(5-) + ADP + phosphate <=> acetyl-CoA(4-) + ATP + bicarbonate | intracellular | 6.4.1.2 | AOR_1_1872054 | -
R07765 | H(+) + NADH(2-) + (2E)-Octadecenoyl-[acp] <=> Octadecanoyl-[acyl-carrier protein] + NAD(+) | intracellular | 1.3.1.93 | AOR_1_2872154 | -
Acyl-[acyl-carrier-protein],hydrogen-donor:oxygen oxidoreductase | Oleoyl-[acyl-carrier protein] + 2 H2O + an oxidized electron acceptor <=> Octadecanoyl-[acyl-carrier protein] + AH2 + dioxygen | intracellular | 1.14.19.2 | AOR_1_580134 or AOR_1_800174 | -
Palmitate:CoA ligase (AMP-forming) | diphosphate(3-) + AMP + palmitoyl-CoA <=> palmitate + CoA + ATP | intracellular | 6.2.1.12, 6.2.1.3 | AOR_1_1062134 or AOR_1_1102054 or AOR_1_1258194 | -

Genes: AOR_1_1244164, AOR_1_676134, AOR_1_998154, AOR_1_1056154, AOR_1_40014, AOR_1_624054, AOR_1_702024, AOR_1_900014, AOR_1_156104, AOR_1_158104, AOR_1_276024, AOR_1_2034144, AOR_1_1062134, AOR_1_1102054, AOR_1_1258194, AOR_1_1872054, AOR_1_2122154, AOR_1_2168174, AOR_1_2872154, AOR_1_580134, AOR_1_800174